Amino sugar and nucleotide sugar metabolism in Rickettsia conorii (strain ATCC VR-613 / Malish 7)
Subsystem of Path2Models BMID000000140624, a genome-scale metabolic model of Rickettsia conorii (strain ATCC VR-613 / Malish 7). It holds 10 reactions and 8 genes.
The model assigns no subsystems; reactions are grouped by the KEGG pathway of their KEGG reaction, so a group may be only a fragment of its pathway. Arrows are two-way because the pipeline did not curate directions.

1. UDP-N-acetyl-D-glucosamine 2-epimerase, EC 3.2.1.-, 3.2.1.183, 5.1.3.14
   H2O + UDP-N-acetyl-alpha-D-glucosamine(2-) <=> H(+) + UDP + N-acetyl-alpha-D-mannosamine  (intracellular)
   Genes: wecB

2. UDP-N-acetyl-D-glucosamine 2-epimerase, EC 5.1.3.14
   UDP-N-acetyl-alpha-D-glucosamine(2-) <=> UDP-N-acetyl-alpha-D-mannosamine  (intracellular)
   Genes: wecB

3. Phosphoenolpyruvate:UDP-N-acetyl-D-glucosamine 1-carboxyvinyl-transferase, EC 2.5.1.7
   UDP-N-acetyl-alpha-D-glucosamine(2-) + phosphoenolpyruvate <=> UDP-N-acetyl-3-O-(1-carboxylatovinyl)-alpha-D-glucosamine + phosphate  (intracellular)
   Genes: murA

4. UDP-N-acetylmuramate:NADP+ oxidoreductase, EC 1.1.1.158
   H(+) + NADH(2-) + UDP-N-acetyl-3-O-(1-carboxylatovinyl)-alpha-D-glucosamine <=> UDP-N-acetyl-alpha-D-muramate + NAD(+)  (intracellular)
   Genes: murB

5. UDP-glucose:NAD+ 6-oxidoreductase, EC 1.1.1.22
   H2O + UDP-D-glucose(2-) + 2 NAD(+) <=> 3 H(+) + 2 NADH(2-) + UDP-alpha-D-glucuronate(3-)  (intracellular)
   Genes: RC_RS05995

6. UDP-N-acetylmuramate:NADP+ oxidoreductase, EC 1.1.1.158
   H(+) + UDP-N-acetyl-3-O-(1-carboxylatovinyl)-alpha-D-glucosamine + NADPH <=> NADP(+) + UDP-N-acetyl-alpha-D-muramate  (intracellular)
   Genes: murB

7. D-mannose 6-phosphate 1,6-phosphomutase, EC 5.4.2.8
   alpha-D-mannose 1-phosphate(2-) <=> D-mannopyranose 6-phosphate(2-)  (intracellular)
   Genes: RC_RS03310

8. GTP:alpha-D-mannose-1-phosphate guanylyltransferase, EC 2.7.7.13
   H(+) + GTP + alpha-D-mannose 1-phosphate(2-) <=> diphosphate(3-) + GDP-alpha-D-mannose  (intracellular)
   Genes: RC_RS10835 or RC_RS10840

9. GDP:D-mannose-1-phosphate guanylyltransferase, EC 2.7.7.22
   H(+) + GDP-alpha-D-mannose + phosphate <=> H(+) + GDP(2-) + alpha-D-mannose 1-phosphate(2-)  (intracellular)
   Genes: RC_RS10835 or RC_RS10840

10. UTP:N-acetyl-alpha-D-glucosamine-1-phosphate uridylyltransferase, EC 2.7.7.23
   H(+) + diphosphate(3-) + UDP-N-acetyl-alpha-D-glucosamine(2-) <=> H(+) + UTP (3-) + N-acetyl-alpha-D-glucosamine 1-phosphate(2-)  (intracellular)
   Genes: RC_RS03410